model_iCHO2291 (LewisLabUCSD/iCHO3K): PENTOSE PHOSPHATE PATHWAY
Organism: an organism or community that the file does not name
20 reactions and 17 genes.

reaction | equation | compartment | EC | gene rule | PMID
DRBK: Deoxyribokinase | ATP(4-) + 2-deoxy-D-ribose → proton + ADP(3-) + 2-deoxy-D-ribose 5-phosphate(2-) | cytosol | 2.7.1.15 | 100762399 | -
DRPA: deoxyribose-phosphate aldolase | 2-deoxy-D-ribose 5-phosphate(2-) → acetaldehyde + Glyceraldehyde 3-phosphate | cytosol | 4.1.2.4 | 100750675 | -
TALA: transaldolase | Glyceraldehyde 3-phosphate + Sedoheptulose 7-phosphate ⇌ D-Fructose 6-phosphate + D-Erythrose 4-phosphate | cytosol | 2.2.1.2 | 100689344 | -
TKT2: transketolase | D-Erythrose 4-phosphate + D-xylulose 5-phosphate(2-) ⇌ Glyceraldehyde 3-phosphate + D-Fructose 6-phosphate | cytosol | 2.2.1.1 | (100772462) or (100774058) or (100754020) | -
TKT1: transketolase | alpha-D-Ribose 5-phosphate + D-xylulose 5-phosphate(2-) ⇌ Glyceraldehyde 3-phosphate + Sedoheptulose 7-phosphate | cytosol | 2.2.1.1 | (100772462) or (100774058) or (100754020) | -
PPM2: 2-Deoxy-D-ribose 1-phosphate 1,5-phosphomutase | 2-Deoxy-D-ribose 1-phosphate ⇌ 2-deoxy-D-ribose 5-phosphate(2-) | cytosol | 5.4.2.7 | 100761029 | -
G6PDH1rer: glucose-6-phosphate dehydrogenase, endoplasmic reticulum | NAD(1-) + D-Glucose 6-phosphate → proton + NADH(2-) + 6-O-phosphonato-D-glucono-1,5-lactone(2-) | endoplasmic reticulum | 1.1.1.363 | 100770090 | -
G6PDH2rer: glucose 6-phosphate dehydrogenase, endoplasmic reticulum | NADP(-3) + D-Glucose 6-phosphate ⇌ proton + NADPH(-4) + 6-O-phosphonato-D-glucono-1,5-lactone(2-) | endoplasmic reticulum | 1.1.1.363 | 100770090 | -
PGLer: 6-phosphogluconolactonase, endoplasmic reticulum | H2O + 6-O-phosphonato-D-glucono-1,5-lactone(2-) → proton + 6-Phospho-D-gluconate | endoplasmic reticulum | 3.1.1.31 | 100770090 | -
GNDer: phosphogluconate dehydrogenase, endoplasmic reticulum | NADP(-3) + 6-Phospho-D-gluconate → NADPH(-4) + CO2 + D-ribulose 5-phosphate(2-) | endoplasmic reticulum | 1.1.1.44 | 100765199 | -
RPIr: ribose-5-phosphate isomerase (ER) | alpha-D-Ribose 5-phosphate ⇌ D-ribulose 5-phosphate(2-) | endoplasmic reticulum | 5.3.1.6 | - | -
G6PDH2r: glucose 6-phosphate dehydrogenase | NADP(-3) + D-Glucose 6-phosphate ⇌ proton + NADPH(-4) + 6-O-phosphonato-D-glucono-1,5-lactone(2-) | cytosol | 1.1.1.49 | 100689469 | -
PGL: 6-phosphogluconolactonase | H2O + 6-O-phosphonato-D-glucono-1,5-lactone(2-) → proton + 6-Phospho-D-gluconate | cytosol | 3.1.1.31 | 100774660 | -
GND: phosphogluconate dehydrogenase | NADP(-3) + 6-Phospho-D-gluconate → NADPH(-4) + CO2 + D-ribulose 5-phosphate(2-) | cytosol | 1.1.1.44 | 100765199 | -
RPE: ribulose 5-phosphate 3-epimerase | D-ribulose 5-phosphate(2-) ⇌ D-xylulose 5-phosphate(2-) | cytosol | 5.1.3.1 | 100756130 | -
RPI: ribose-5-phosphate isomerase | alpha-D-Ribose 5-phosphate ⇌ D-ribulose 5-phosphate(2-) | cytosol | 5.3.1.6 | 100765051 | -
RBT5PDH: ribitol 5-phosphate dehydrogenase | proton + NADH(2-) + D-ribulose 5-phosphate(2-) ⇌ NAD(1-) + D-ribitol 5-phosphate | cytosol | 1.1.1.137 | - | -
PPM: phosphopentomutase | alpha-D-Ribose 1-phosphate ⇌ alpha-D-Ribose 5-phosphate | cytosol | 5.4.2.7 | 100761029 | -
PRPPS: phosphoribosylpyrophosphate synthetase | ATP(4-) + alpha-D-Ribose 5-phosphate → proton + AMP(2-) + 5-Phospho-alpha-D-ribose 1-diphosphate | cytosol | 2.7.6.1 | (100767893) or (100759137) or (100759532) | -
GLNK: Gluconokinase | ATP(4-) + D-gluconate → proton + ADP(3-) + 6-Phospho-D-gluconate | cytosol | 2.7.1.12 | 100763818 | -

Genes: 100762399, 100750675, 100770090, 100689469, 100765199, 100774660, 100761029, 100767893, 100759137, 100759532, 100756130, 100765051, 100689344, 100772462, 100774058, 100754020, 100763818